D-myo-inositol (1,4,5,6)-tetrakisphosphate biosynthesis in Ectocarpus
Subsystem of phaeogem Ectocarpus sp3 FEMALE, a genome-scale metabolic model of Ectocarpus. It holds 3 reactions and 3 genes.

1. ATP:1D-myo-inositol-1,3,4-trisphosphate 6-phosphotransferase (2.7.1.133-RXN)
   D-myo-inositol (1,3,4)-trisphosphate + ATP -> H+ + D-myo-inositol (1,3,4,6)-tetrakisphosphate + ADP  (cytosol)
   Genes: (Ecto_sp3_F_contig7925_16088_1) or (Ecto_sp3_F_contig6385_14430_1)

2. ATP:1D-myo-inositol-1,3,4,6-tetrakisphosphate 5-phosphotransferase (2.7.1.140-RXN)
   D-myo-inositol (1,3,4,6)-tetrakisphosphate + ATP -> H+ + D-myo-inositol 1,3,4,5,6-pentakisphosphate + ADP  (cytosol)
   Genes: Ecto_sp3_F_contig15276_3687_1

3. ATP:1D-myo-inositol-1,4,5-trisphosphate 6-phosphotransferase (RXN-7162)
   D-myo-inositol (1,4,5,6)-tetrakisphosphate + ATP -> H+ + D-myo-inositol 1,3,4,5,6-pentakisphosphate + ADP  (cytosol)
   Genes: Ecto_sp3_F_contig15276_3687_1